Vitamins & Cofactor Biosynthesis in an organism or community that the file does not name
Subsystem of BbigeminaBOND (maureencarey/paradigm), a genome-scale metabolic model of an organism or community that the file does not name. It holds 4 reactions and 1 gene.
The model file names no subsystems; reactions are grouped by the subsystem or pathway that their identifiers have in BiGG, VMH, KEGG or MetaCyc, so a group may be only a fragment of its pathway.

reaction | equation | compartment | EC | gene rule | PMID
MDHi2 | H+ + Nicotinamide adenine dinucleotide - reduced + Oxaloacetate -> L-Malate + Nicotinamide adenine dinucleotide | cytoplasm | 1.1.1.37, 1.1.1.299 | BBBOND_0109340-t26_1-p1 | -
MDHy | L-Malate + Nicotinamide adenine dinucleotide phosphate -> H+ + Nicotinamide adenine dinucleotide phosphate - reduced + Oxaloacetate | cytoplasm | 1.1.1.82, 1.1.1.299 | BBBOND_0109340-t26_1-p1 | -
SLDy | Nicotinamide adenine dinucleotide phosphate + Sl L c -> 3-Sulfopyruvate + H+ + Nicotinamide adenine dinucleotide phosphate - reduced | cytoplasm | 1.1.1.272 | BBBOND_0109340-t26_1-p1 | -
SLDxi2 | 3-Sulfopyruvate + H+ + Nicotinamide adenine dinucleotide - reduced -> Nicotinamide adenine dinucleotide + Sl L c | cytoplasm | 1.1.1.310 | BBBOND_0109340-t26_1-p1 | -